Non-homologous end-joining - Dactylosporangium vinaceum NRRL B-16293
KEGG pathway dmat03450
Organism: Dactylosporangium vinaceum NRRL B-16293 (Prokaryotes > Bacteria > Actinomycetota > Dactylosporangium)
Genes are placed on KEGG's reference pathway by orthology. The organism may not use every step.
Class: Genetic Information Processing > Replication and repair

Nonhomologous end joining (NHEJ) eliminates DNA double-strand breaks (DSBs) by direct ligation. NHEJ involves binding of the KU heterodimer to double-stranded DNA ends, recruitment of DNA-PKcs (MRX complex in yeast), processing of ends, and recruitment of the DNA ligase IV (LIG4)-XRCC4 complex, which brings about ligation. A recent study shows that bacteria accomplish NHEJ using just two proteins (Ku and DNA ligase), whereas eukaryotes require many factors. NHEJ repairs DSBs at all stages of the cell cycle, bringing about the ligation of two DNA DSBs without the need for sequence homology, and so is error-prone.

Genes
- ligD (Dmats_03035): non-homologous end-joining DNA ligase [K01971; EC 6.5.1.1]
- ligD (Dmats_03040): non-homologous end-joining DNA ligase [K01971; EC 6.5.1.1]
- Dmats_29515: ATP-dependent DNA ligase [K01971; EC 6.5.1.1]
- Dmats_30090: ATP-dependent DNA ligase [K01971; EC 6.5.1.1]
- Dmats_03030: Ku protein [K10979]
